One subsystem of AGORA2 Streptococcus pneumoniae SPN1041, a genome-scale metabolic model of Streptococcus pneumoniae SPN1041, version 2.01: 141 reactions and 121 genes.

1. 4-aminobenzoic acid transport via proton symport
   4-Aminobenzoate [extracellular space] + H+ [extracellular space] => 4-Aminobenzoate [cytosol] + H+ [cytosol]

2. Acetaldehyde Reversible Transport
   Acetaldehyde [extracellular space] <=> Acetaldehyde [cytosol]

3. N-acetylglucosamine transport via proton symport irreversible
   N-acetyl-D-glucosamine [extracellular space] + H+ [extracellular space] => N-acetyl-D-glucosamine [cytosol] + H+ [cytosol]

4. N-Acetyl-D-glucosamine transport via PEP:Pyr PTS, EC 2.7.1.69
   N-acetyl-D-glucosamine [extracellular space] + Phosphoenolpyruvate [cytosol] => N-acetyl-D-glucosamine 6-phosphate(2-) [cytosol] + Pyruvate [cytosol]
   Genes: SPN1041_RS08915 and SPN1041_RS08915 and SPN1041_RS10635 and unknown gene

5. N-acetylneuraminic acid uptake via ABC transporter
   N-acetylneuraminate [extracellular space] + ATP [cytosol] + H2O [cytosol] => N-acetylneuraminate [cytosol] + ADP [cytosol] + H+ [cytosol] + phosphate [cytosol]

6. acetate transporter
   Acetate [extracellular space] <=> Acetate [cytosol]

7. adenine transport in via proton symport
   Adenine [extracellular space] + H+ [extracellular space] => Adenine [cytosol] + H+ [cytosol]

8. L-alanyl-L-aspartate transport via ABC system
   L-alanyl-L-aspartate [extracellular space] + ATP [cytosol] + H2O [cytosol] => ADP [cytosol] + L-alanyl-L-aspartate [cytosol] + H+ [cytosol] + phosphate [cytosol]
   Genes: SPN1041_RS08350 or (SPN1041_RS10800 or SPN1041_RS08340) or (SPN1041_RS08345 or SPN1041_RS13185) or (SPN1041_RS04885 or SPN1041_RS09490 or SPN1041_RS06715 or SPN1041_RS10790 or SPN1041_RS08330 or SPN1041_RS12640)

9. L-alanyl-L-glutamine transport via ABC system
   L-alanyl-L-glutamine [extracellular space] + ATP [cytosol] + H2O [cytosol] => ADP [cytosol] + L-alanyl-L-glutamine [cytosol] + H+ [cytosol] + phosphate [cytosol]
   Genes: SPN1041_RS08350 or (SPN1041_RS10800 or SPN1041_RS08340) or (SPN1041_RS13185 or SPN1041_RS08345) or (SPN1041_RS04885 or SPN1041_RS09490 or SPN1041_RS06715 or SPN1041_RS08330 or SPN1041_RS10790 or SPN1041_RS12640)

10. L-alanyl-L-glutamate transport via ABC system
   L-alanyl-L-glutamate [extracellular space] + ATP [cytosol] + H2O [cytosol] => ADP [cytosol] + L-alanyl-L-glutamate [cytosol] + H+ [cytosol] + phosphate [cytosol]
   Genes: SPN1041_RS08350 or (SPN1041_RS08340 or SPN1041_RS10800) or (SPN1041_RS08345 or SPN1041_RS13185) or (SPN1041_RS12640 or SPN1041_RS06715 or SPN1041_RS08330 or SPN1041_RS10790 or SPN1041_RS09490 or SPN1041_RS04885)

11. L-alanylglycine transport via ABC system
   L-alanylglycine [extracellular space] + ATP [cytosol] + H2O [cytosol] => ADP [cytosol] + L-alanylglycine [cytosol] + H+ [cytosol] + phosphate [cytosol]
   Genes: SPN1041_RS08350 or (SPN1041_RS10800 or SPN1041_RS08340) or (SPN1041_RS08345 or SPN1041_RS13185) or (SPN1041_RS09490 or SPN1041_RS04885 or SPN1041_RS12640 or SPN1041_RS08330 or SPN1041_RS10790 or SPN1041_RS06715)

12. L-alanyl-L-histidine transport via ABC system
   L-alanyl-L-histidine [extracellular space] + ATP [cytosol] + H2O [cytosol] => ADP [cytosol] + L-alanyl-L-histidine [cytosol] + H+ [cytosol] + phosphate [cytosol]
   Genes: SPN1041_RS08350 or (SPN1041_RS10800 or SPN1041_RS08340) or (SPN1041_RS08345 or SPN1041_RS13185) or (SPN1041_RS12640 or SPN1041_RS08330 or SPN1041_RS10790 or SPN1041_RS06715 or SPN1041_RS04885 or SPN1041_RS09490)

13. L-alanyl-L-leucine transport via ABC system
   L-alanyl-L-leucine [extracellular space] + ATP [cytosol] + H2O [cytosol] => ADP [cytosol] + L-alanyl-L-leucine [cytosol] + H+ [cytosol] + phosphate [cytosol]
   Genes: SPN1041_RS08350 or (SPN1041_RS10800 or SPN1041_RS08340) or (SPN1041_RS13185 or SPN1041_RS08345) or (SPN1041_RS09490 or SPN1041_RS04885 or SPN1041_RS12640 or SPN1041_RS08330 or SPN1041_RS10790 or SPN1041_RS06715)

14. L-alanyl-L-threonine transport via ABC system
   L-alanyl-L-threonine [extracellular space] + ATP [cytosol] + H2O [cytosol] => ADP [cytosol] + L-alanyl-L-threonine [cytosol] + H+ [cytosol] + phosphate [cytosol]
   Genes: SPN1041_RS08350 or (SPN1041_RS08340 or SPN1041_RS10800) or (SPN1041_RS08345 or SPN1041_RS13185) or (SPN1041_RS04885 or SPN1041_RS09490 or SPN1041_RS12640 or SPN1041_RS06715 or SPN1041_RS10790 or SPN1041_RS08330)

15. L-Alanine Reversible Transport via Proton Symport
   L-alanine [extracellular space] + H+ [extracellular space] <=> L-alanine [cytosol] + H+ [cytosol]

16. arbutin transport via PEP:Pyr PTS
   Arbutin [extracellular space] + Phosphoenolpyruvate [cytosol] => Arbutin 6-phosphate [cytosol] + Pyruvate [cytosol]
   Genes: SPN1041_RS06980 and SPN1041_RS06980 and unknown gene and SPN1041_RS10635 and SPN1041_RS06980

17. L-arabinose transport via ABC system, EC 3.6.3.17
   L-arabinose [extracellular space] + ATP [cytosol] + H2O [cytosol] => ADP [cytosol] + L-arabinose [cytosol] + H+ [cytosol] + phosphate [cytosol]
   Genes: ((SPN1041_RS03165 or SPN1041_RS08300) and (SPN1041_RS10380 or SPN1041_RS03170 or SPN1041_RS08305) and (SPN1041_RS03175 or SPN1041_RS08310)) or SPN1041_RS06455

18. L-arginine transport via ABC system, EC 3.6.3.21
   L-arginine [extracellular space] + ATP [cytosol] + H2O [cytosol] => ADP [cytosol] + L-arginine [cytosol] + H+ [cytosol] + phosphate [cytosol]
   Genes: 869310.3.226_30.peg

19. Y+Lat2 Utilized Transport
   L-arginine [extracellular space] + Ornithine [cytosol] <=> L-arginine [cytosol] + Ornithine [extracellular space]
   Genes: 869310.3.1101.peg

20. L arginine transport in via proton symport
   L-arginine [extracellular space] + H+ [extracellular space] => L-arginine [cytosol] + H+ [cytosol]

21. L-asparagine reversible transport via proton symport
   L-asparagine [extracellular space] + H+ [extracellular space] <=> L-asparagine [cytosol] + H+ [cytosol]

22. L-aspartate reversible transport via proton symport
   L-aspartate [extracellular space] + H+ [extracellular space] <=> L-aspartate [cytosol] + H+ [cytosol]

23. Biotin transport via ABC system
   ATP [cytosol] + Biotin [extracellular space] + H2O [cytosol] => ADP [cytosol] + Biotin [cytosol] + H+ [cytosol] + phosphate [cytosol]
   Genes: 869310.3.266_16.peg

24. Calcium transport via proton antiport, irreversible
   calcium(2+) [extracellular space] + H+ [cytosol] => calcium(2+) [cytosol] + H+ [extracellular space]

25. cadmium transport out via ABC system, EC 3.6.3.3, 3.6.3.46
   ATP [cytosol] + Cadmium [cytosol] + H2O [cytosol] => ADP [cytosol] + Cadmium [extracellular space] + H+ [cytosol] + phosphate [cytosol]
   Genes: SPN1041_RS01600 or SPN1041_RS09590

26. cadmium transport out via antiport, reversible
   Cadmium [cytosol] + H+ [extracellular space] + potassium [extracellular space] <=> Cadmium [extracellular space] + H+ [cytosol] + potassium [cytosol]
   Genes: SPN1041_RS02845

27. potassium transport via uniport reversible (facilitated diffusion)
   potassium [extracellular space] <=> potassium [cytosol]

28. potassium proton antiporter irreversible
   H+ [extracellular space] + potassium [cytosol] => H+ [cytosol] + potassium [extracellular space]
   Genes: (SPN1041_RS07925 or SPN1041_RS08575) or (SPN1041_RS07930 or SPN1041_RS08580)

29. Zinc transport out via antiport
   H+ [extracellular space] + potassium [extracellular space] + Zinc [cytosol] <=> H+ [cytosol] + potassium [cytosol] + Zinc [extracellular space]
   Genes: SPN1041_RS02845

30. zinc transport via ABC system, EC 3.6.3.5
   ATP [cytosol] + H2O [cytosol] + Zinc [extracellular space] => ADP [cytosol] + H+ [cytosol] + phosphate [cytosol] + Zinc [cytosol]
   Genes: SPN1041_RS05390 and unknown gene and SPN1041_RS05385

31. cellobiose transport via PEPPyr PTS
   cellobiose [extracellular space] + Phosphoenolpyruvate [cytosol] => 6-Phospho-beta-D-glucosyl-(1,4)-D-glucose [cytosol] + Pyruvate [cytosol]
   Genes: ((SPN1041_RS00595 or SPN1041_RS07695) and (SPN1041_RS08550 or SPN1041_RS00605 or SPN1041_RS03105 or SPN1041_RS03080 or SPN1041_RS07705)) or (SPN1041_RS03090 or SPN1041_RS07700 or SPN1041_RS00600)

32. L-cysteinylglycine transport via ABC system
   ATP [cytosol] + L-cysteinylglycine [extracellular space] + H2O [cytosol] => ADP [cytosol] + L-cysteinylglycine [cytosol] + H+ [cytosol] + phosphate [cytosol]
   Genes: SPN1041_RS08350 or (SPN1041_RS08340 or SPN1041_RS10800) or (SPN1041_RS08345 or SPN1041_RS13185) or (SPN1041_RS12640 or SPN1041_RS08330 or SPN1041_RS10790 or SPN1041_RS06715 or SPN1041_RS09490 or SPN1041_RS04885)

33. CO2 Transporter via Diffusion
   CO2 [extracellular space] <=> CO2 [cytosol]

34. cobalt transport in/out via permease (no H+)
   Co2+ [cytosol] <=> Co2+ [extracellular space]
   Genes: SPN1041_RS03300 or SPN1041_RS00305

35. L-cysteine transport via ABC system, EC 3.6.3.21
   ATP [cytosol] + L-cysteine [extracellular space] + H2O [cytosol] => ADP [cytosol] + L-cysteine [cytosol] + H+ [cytosol] + phosphate [cytosol]
   Genes: 869310.3.1358_19.peg or 869310.3.34_19.peg or 869310.3.448_20.peg

36. M-diaminopimelic acid ABC transport
   meso-2,6-Diaminoheptanedioate [extracellular space] + ATP [cytosol] + H2O [cytosol] => meso-2,6-Diaminoheptanedioate [cytosol] + ADP [cytosol] + H+ [cytosol] + phosphate [cytosol]

37. Gemcitabine (2,2-difluorodeoxycytidine) Purine nucleoside ABC transporter
   ATP [cytosol] + Gemcitabine [extracellular space] + H2O [cytosol] => ADP [cytosol] + Gemcitabine [cytosol] + H+ [cytosol] + phosphate [cytosol]
   Genes: 869310.3.201_25.peg or 869310.3.202_24.peg or 869310.3.203_23.peg or 869310.3.204_22.peg

38. 2,2-Difluorodeoxyuridine export
   2,2-Difluorodeoxyuridine [cytosol] => 2,2-Difluorodeoxyuridine [extracellular space]
   Genes: 869310.3.201_25.peg or 869310.3.202_24.peg or 869310.3.203_23.peg or 869310.3.204_22.peg

39. ethanol reversible transport via proton symport
   Ethanol [extracellular space] + H+ [extracellular space] <=> Ethanol [cytosol] + H+ [cytosol]

40. iron (II) transport via ABC system
   ATP [cytosol] + Fe2+ [extracellular space] + H2O [cytosol] => ADP [cytosol] + Fe2+ [cytosol] + H+ [cytosol] + phosphate [cytosol]

41. iron (III) transport via ABC system, EC 3.6.3.30
   ATP [cytosol] + Fe3+ [extracellular space] + H2O [cytosol] => ADP [cytosol] + Fe3+ [cytosol] + H+ [cytosol] + phosphate [cytosol]

42. Folate transport via ECF transporter
   ATP [cytosol] + Folate [extracellular space] + H2O [cytosol] => ADP [cytosol] + Folate [cytosol] + H+ [cytosol] + phosphate [cytosol]

43. formate transport via diffusion
   Formate [extracellular space] <=> Formate [cytosol]

44. D-fructose transport via PEP:Pyr PTS
   D-Fructose [extracellular space] + Phosphoenolpyruvate [cytosol] => D-Fructose 1-phosphate [cytosol] + Pyruvate [cytosol]
   Genes: (SPN1041_RS09225 or SPN1041_RS09380) and (SPN1041_RS09380 or SPN1041_RS09225) and (SPN1041_RS09225 or SPN1041_RS09380) and unknown gene and SPN1041_RS10635

45. Transport of D-Fructose via Uniport
   D-Fructose [extracellular space] <=> D-Fructose [cytosol]

46. Galactitol transport via PEP:Pyr PTS
   galactitol [extracellular space] + Phosphoenolpyruvate [cytosol] => Galactitol 1-phosphate [cytosol] + Pyruvate [cytosol]
   Genes: unknown genes and SPN1041_RS10635

47. D-galactose transport via ABC system, EC 3.6.3.17
   ATP [cytosol] + D-Galactose [extracellular space] + H2O [cytosol] => ADP [cytosol] + D-Galactose [cytosol] + H+ [cytosol] + phosphate [cytosol]

48. D-glucosamine transport via PEP:Pyr PTS
   D-Glucosamine [extracellular space] + Phosphoenolpyruvate [cytosol] => D-Glucosamine 6-phosphate [cytosol] + Pyruvate [cytosol]
   Genes: SPN1041_RS10635 and unknown gene

49. Glycoaldehydye reversible transport
   glycolaldehyde [extracellular space] <=> glycolaldehyde [cytosol]

50. glucuronate transport in via proton symport
   D-glucuronate [extracellular space] + H+ [extracellular space] <=> D-glucuronate [cytosol] + H+ [cytosol]

51. D-glucose transport via ABC system, EC 3.6.3.17
   ATP [cytosol] + D-glucose [extracellular space] + H2O [cytosol] => ADP [cytosol] + D-glucose [cytosol] + H+ [cytosol] + phosphate [cytosol]
   Genes: ((SPN1041_RS03165 or SPN1041_RS08300) and (SPN1041_RS03175 or SPN1041_RS08310) and (SPN1041_RS10380 or SPN1041_RS08305 or SPN1041_RS03170)) or SPN1041_RS06455

52. D-glucose transport via PEP:Pyr PTS
   D-glucose [extracellular space] + Phosphoenolpyruvate [cytosol] => D-Glucose 6-phosphate [cytosol] + Pyruvate [cytosol]
   Genes: (unknown gene and SPN1041_RS10635 and unknown genes or (SPN1041_RS01455 and SPN1041_RS01455)

53. L-glutamate transport via proton symport, reversible
   L-glutamate [extracellular space] + H+ [extracellular space] <=> L-glutamate [cytosol] + H+ [cytosol]

54. Glycyl-L-asparagine transport via ABC system
   ATP [cytosol] + Glycyl-L-asparagine [extracellular space] + H2O [cytosol] => ADP [cytosol] + Glycyl-L-asparagine [cytosol] + H+ [cytosol] + phosphate [cytosol]
   Genes: SPN1041_RS08350 or (SPN1041_RS10800 or SPN1041_RS08340) or (SPN1041_RS08345 or SPN1041_RS13185) or (SPN1041_RS09490 or SPN1041_RS04885 or SPN1041_RS12640 or SPN1041_RS06715 or SPN1041_RS10790 or SPN1041_RS08330)

55. Glycyl-L-aspartate transport via ABC system
   ATP [cytosol] + Glycyl-L-aspartate [extracellular space] + H2O [cytosol] => ADP [cytosol] + Glycyl-L-aspartate [cytosol] + H+ [cytosol] + phosphate [cytosol]
   Genes: SPN1041_RS08350 or (SPN1041_RS10800 or SPN1041_RS08340) or (SPN1041_RS08345 or SPN1041_RS13185) or (SPN1041_RS12640 or SPN1041_RS08330 or SPN1041_RS10790 or SPN1041_RS06715 or SPN1041_RS09490 or SPN1041_RS04885)

56. Glycine betaine transport via ABC system
   ATP [cytosol] + glycine betaine [extracellular space] + H2O [cytosol] => ADP [cytosol] + glycine betaine [cytosol] + H+ [cytosol] + phosphate [cytosol]
   Genes: SPN1041_RS08485 or SPN1041_RS08490

57. Gly-Cys ABC transporter
   ATP [cytosol] + Gly-Cys [extracellular space] + H2O [cytosol] => ADP [cytosol] + Gly-Cys [cytosol] + H+ [cytosol] + phosphate [cytosol]
   Genes: SPN1041_RS08350 or (SPN1041_RS08340 or SPN1041_RS10800) or (SPN1041_RS08345 or SPN1041_RS13185) or (SPN1041_RS12640 or SPN1041_RS08330 or SPN1041_RS10790 or SPN1041_RS06715 or SPN1041_RS04885 or SPN1041_RS09490)

58. Glycerol Transport via Channel
   Glycerol [cytosol] <=> Glycerol [extracellular space]
   Genes: SPN1041_RS05325

59. Glycyl-L-glutamine transport via ABC system
   ATP [cytosol] + Glycyl-L-glutamine [extracellular space] + H2O [cytosol] => ADP [cytosol] + Glycyl-L-glutamine [cytosol] + H+ [cytosol] + phosphate [cytosol]
   Genes: SPN1041_RS08350 or (SPN1041_RS10800 or SPN1041_RS08340) or (SPN1041_RS08345 or SPN1041_RS13185) or (SPN1041_RS09490 or SPN1041_RS04885 or SPN1041_RS12640 or SPN1041_RS06715 or SPN1041_RS08330 or SPN1041_RS10790)

60. Glycyl-L-glutamate transport via ABC system
   ATP [cytosol] + Glycyl-L-glutamate [extracellular space] + H2O [cytosol] => ADP [cytosol] + Glycyl-L-glutamate [cytosol] + H+ [cytosol] + phosphate [cytosol]
   Genes: SPN1041_RS08350 or (SPN1041_RS08340 or SPN1041_RS10800) or (SPN1041_RS13185 or SPN1041_RS08345) or (SPN1041_RS09490 or SPN1041_RS04885 or SPN1041_RS06715 or SPN1041_RS08330 or SPN1041_RS10790 or SPN1041_RS12640)

61. Transport of Glycylleucine by the Apical Pept1 Amino Acid Transporters
   Glycylleucine [extracellular space] + H+ [extracellular space] => Glycylleucine [cytosol] + H+ [cytosol]
   Genes: SPN1041_RS08350 or (SPN1041_RS08340 or SPN1041_RS10800) or (SPN1041_RS08345 or SPN1041_RS13185) or (SPN1041_RS06715 or SPN1041_RS08330 or SPN1041_RS10790 or SPN1041_RS12640 or SPN1041_RS09490 or SPN1041_RS04885)

62. Glycyl-L-methionine transport via ABC system
   ATP [cytosol] + Glycyl-L-methionine [extracellular space] + H2O [cytosol] => ADP [cytosol] + Glycyl-L-methionine [cytosol] + H+ [cytosol] + phosphate [cytosol]
   Genes: SPN1041_RS08350 or (SPN1041_RS08340 or SPN1041_RS10800) or (SPN1041_RS13185 or SPN1041_RS08345) or (SPN1041_RS12640 or SPN1041_RS10790 or SPN1041_RS08330 or SPN1041_RS06715 or SPN1041_RS09490 or SPN1041_RS04885)

63. Glycyl-L-phenylalanine transport via ABC system
   ATP [cytosol] + Glycylphenylalanine [extracellular space] + H2O [cytosol] => ADP [cytosol] + Glycylphenylalanine [cytosol] + H+ [cytosol] + phosphate [cytosol]
   Genes: SPN1041_RS08350 or (SPN1041_RS08340 or SPN1041_RS10800) or (SPN1041_RS08345 or SPN1041_RS13185) or (SPN1041_RS09490 or SPN1041_RS04885 or SPN1041_RS12640 or SPN1041_RS06715 or SPN1041_RS10790 or SPN1041_RS08330)

64. Glycyl-L-proline transport via ABC system
   ATP [cytosol] + Glycylproline [extracellular space] + H2O [cytosol] => ADP [cytosol] + Glycylproline [cytosol] + H+ [cytosol] + phosphate [cytosol]
   Genes: SPN1041_RS08350 or (SPN1041_RS08340 or SPN1041_RS10800) or (SPN1041_RS13185 or SPN1041_RS08345) or (SPN1041_RS12640 or SPN1041_RS10790 or SPN1041_RS08330 or SPN1041_RS06715 or SPN1041_RS04885 or SPN1041_RS09490)

65. Glycyl-L-tyrosine transport via ABC system
   ATP [cytosol] + Glycyl-L-tyrosine [extracellular space] + H2O [cytosol] => ADP [cytosol] + Glycyl-L-tyrosine [cytosol] + H+ [cytosol] + phosphate [cytosol]
   Genes: SPN1041_RS08350 or (SPN1041_RS10800 or SPN1041_RS08340) or (SPN1041_RS13185 or SPN1041_RS08345) or (SPN1041_RS12640 or SPN1041_RS06715 or SPN1041_RS08330 or SPN1041_RS10790 or SPN1041_RS09490 or SPN1041_RS04885)

66. H2O Transport via Diffusion
   H2O [extracellular space] <=> H2O [cytosol]

67. h2s transport (diffusion)
   Hydrogen sulfide [extracellular space] <=> Hydrogen sulfide [cytosol]

68. Heme transport via ABC system, EC 3.6.3.41
   ATP [cytosol] + H2O [cytosol] + Protoheme [extracellular space] => ADP [cytosol] + H+ [cytosol] + Protoheme [cytosol] + phosphate [cytosol]

69. Mercury (Hg+2) ABC transporter
   ATP [cytosol] + H2O [cytosol] + Hg2+ [cytosol] => ADP [cytosol] + H+ [cytosol] + Hg2+ [extracellular space] + phosphate [cytosol]
   Genes: SPN1041_RS09590 or SPN1041_RS01600

70. L-histidine reversible transport via proton symport
   H+ [extracellular space] + L-histidine [extracellular space] <=> H+ [cytosol] + L-histidine [cytosol]

71. Hydroxymethylpyrimidine transport via ABC
   4-Amino-5-hydroxymethyl-2-methylpyrimidine [extracellular space] + ATP [cytosol] + H2O [cytosol] => 4-Amino-5-hydroxymethyl-2-methylpyrimidine [cytosol] + ADP [cytosol] + H+ [cytosol] + phosphate [cytosol]
   Genes: 869310.3.326_28.peg or 869310.3.327_29.peg or 869310.3.328_26.peg

72. L-isoleucine transport via ABC system
   ATP [cytosol] + H2O [cytosol] + L-isoleucine [extracellular space] => ADP [cytosol] + H+ [cytosol] + L-isoleucine [cytosol] + phosphate [cytosol]
   Genes: 869310.3.294.peg or 869310.3.295_25.peg or 869310.3.296_26.peg or 869310.3.297_23.peg or 869310.3.299_22.peg

73. L-isoleucine reversible transport via proton symport
   H+ [extracellular space] + L-isoleucine [extracellular space] <=> H+ [cytosol] + L-isoleucine [cytosol]
   Genes: SPN1041_RS06750

74. Transport of L-Isoleucine  via Sodium Symport
   L-isoleucine [extracellular space] + Sodium [extracellular space] => L-isoleucine [cytosol] + Sodium [cytosol]
   Genes: 869310.3.1350_27.peg

75. Inulin import through ABC transport system
   ATP [cytosol] + H2O [cytosol] + Chicory inulin [extracellular space] => ADP [cytosol] + H+ [cytosol] + Chicory inulin [cytosol] + phosphate [cytosol]

76. Lactose transport via PEP:Pyr PTS, EC 2.8.3.1
   Lactose [extracellular space] + Phosphoenolpyruvate [cytosol] => Lactose 6-phosphate [cytosol] + Pyruvate [cytosol]
   Genes: (SPN1041_RS08570 or SPN1041_RS10600) or (SPN1041_RS10595 or SPN1041_RS08560) or (SPN1041_RS08570 or SPN1041_RS10600)

77. L-leucine transport via ABC system
   ATP [cytosol] + H2O [cytosol] + L-leucine [extracellular space] => ADP [cytosol] + H+ [cytosol] + L-leucine [cytosol] + phosphate [cytosol]
   Genes: 869310.3.294.peg or 869310.3.295_25.peg or 869310.3.296_26.peg or 869310.3.297_23.peg or 869310.3.299_22.peg

78. L-leucine reversible transport via proton symport
   H+ [extracellular space] + L-leucine [extracellular space] <=> H+ [cytosol] + L-leucine [cytosol]
   Genes: SPN1041_RS06750

79. Transport of L-Leucine via Sodium Symport
   L-leucine [extracellular space] + Sodium [extracellular space] => L-leucine [cytosol] + Sodium [cytosol]
   Genes: 869310.3.1350_27.peg

80. L-lysine reversible transport via proton symport
   H+ [extracellular space] + L-lysine [extracellular space] <=> H+ [cytosol] + L-lysine [cytosol]
   Genes: 869310.3.1058_23.peg or 869310.3.1059_27.peg

81. L-Lactate Reversible Transport via Proton Symport
   H+ [extracellular space] + L-lactate [extracellular space] <=> H+ [cytosol] + L-lactate [cytosol]

82. maltohexaose transport via ABC system
   ATP [cytosol] + H2O [cytosol] + Maltohexaose [extracellular space] => ADP [cytosol] + H+ [cytosol] + Maltohexaose [cytosol] + phosphate [cytosol]
   Genes: SPN1041_RS09545 or SPN1041_RS09540 or SPN1041_RS09550

83. Maltotriose transport via ABC system, EC 3.6.3
   ATP [cytosol] + H2O [cytosol] + maltotriose [extracellular space] => ADP [cytosol] + H+ [cytosol] + maltotriose [cytosol] + phosphate [cytosol]
   Genes: SPN1041_RS09545 and SPN1041_RS09550 and unknown gene and SPN1041_RS09540

84. maltose transport via ABC system, EC 3.6.3.19
   ATP [cytosol] + H2O [cytosol] + Maltose [extracellular space] => ADP [cytosol] + H+ [cytosol] + Maltose [cytosol] + phosphate [cytosol]
   Genes: ((SPN1041_RS03175 or SPN1041_RS08310) and (SPN1041_RS10380 or SPN1041_RS08305 or SPN1041_RS03170) and (SPN1041_RS03165 or SPN1041_RS08300)) or SPN1041_RS06455 or (SPN1041_RS09550 and SPN1041_RS09545 and SPN1041_RS09540)

85. maltose transport via PEP:Pyr PTS
   Maltose [extracellular space] + Phosphoenolpyruvate [cytosol] => Maltose 6-phosphate [cytosol] + Pyruvate [cytosol]
   Genes: SPN1041_RS10635 and unknown gene and SPN1041_RS01455 and SPN1041_RS01455

86. mannotriose transport via ABC transporter
   ATP [cytosol] + H2O [cytosol] + mannotriose (beta-1,4) [extracellular space] => ADP [cytosol] + H+ [cytosol] + mannotriose (beta-1,4) [cytosol] + phosphate [cytosol]

87. D-mannose transport via PEP:Pyr PTS
   D-Mannose [extracellular space] + Phosphoenolpyruvate [cytosol] => D-Mannose 6-phosphate [cytosol] + Pyruvate [cytosol]
   Genes: (SPN1041_RS00760 or SPN1041_RS05445) or (SPN1041_RS00770 and (SPN1041_RS00765 or SPN1041_RS05440) and SPN1041_RS00770 and unknown gene and SPN1041_RS10635)

88. L-methionyl-L-alanine transport via ABC system
   ATP [cytosol] + H2O [cytosol] + L-methionyl-L-alanine [extracellular space] => ADP [cytosol] + H+ [cytosol] + L-methionyl-L-alanine [cytosol] + phosphate [cytosol]
   Genes: SPN1041_RS08350 or (SPN1041_RS08340 or SPN1041_RS10800) or (SPN1041_RS08345 or SPN1041_RS13185) or (SPN1041_RS09490 or SPN1041_RS04885 or SPN1041_RS06715 or SPN1041_RS08330 or SPN1041_RS10790 or SPN1041_RS12640)

89. D-methionine transport via ABC system
   ATP [cytosol] + H2O [cytosol] + D-Methionine [extracellular space] => ADP [cytosol] + H+ [cytosol] + D-Methionine [cytosol] + phosphate [cytosol]
   Genes: unknown gene and SPN1041_RS00200 and SPN1041_RS00185

90. L-methionine S-oxide transport via ABC system
   ATP [cytosol] + H2O [cytosol] + L-Methionine Sulfoxide [extracellular space] => ADP [cytosol] + H+ [cytosol] + L-Methionine Sulfoxide [cytosol] + phosphate [cytosol]
   Genes: SPN1041_RS00185 and unknown gene and SPN1041_RS00200

91. L-methionine R-oxide transport via ABC system
   ATP [cytosol] + H2O [cytosol] + L-methionine-R-sulfoxide [extracellular space] => ADP [cytosol] + H+ [cytosol] + L-methionine-R-sulfoxide [cytosol] + phosphate [cytosol]
   Genes: SPN1041_RS00185 and SPN1041_RS00200 and unknown gene

92. L-methionine transport via ABC system
   ATP [cytosol] + H2O [cytosol] + L-methionine [extracellular space] => ADP [cytosol] + H+ [cytosol] + L-methionine [cytosol] + phosphate [cytosol]
   Genes: 869310.3.1651_23.peg or 869310.3.1700_26.peg or 869310.3.1702_27.peg or 869310.3.1703_28.peg or 869310.3.352_23.peg or 869310.3.38_24.peg or 869310.3.922_23.peg

93. Menaquinone secretion (menaquinone 7)
   Menaquinone 7 [extracellular space] => Menaquinone 7 [cytosol]

94. mannitol transport via PEP:Pyr PTS
   D-Mannitol [extracellular space] + Phosphoenolpyruvate [cytosol] => D-Mannitol 1-phosphate [cytosol] + Pyruvate [cytosol]
   Genes: SPN1041_RS10635 and unknown genes

95. manganese transport via ABC system, EC 3.6.3.35
   ATP [cytosol] + H2O [cytosol] + Mn2+ [extracellular space] => ADP [cytosol] + H+ [cytosol] + Mn2+ [cytosol] + phosphate [cytosol]
   Genes: SPN1041_RS09085 and unknown gene and SPN1041_RS09095 and SPN1041_RS09090

96. Nicotinic acid transport in via ABC transporter
   ATP [cytosol] + H2O [cytosol] + Nicotinate [extracellular space] => ADP [cytosol] + H+ [cytosol] + Nicotinate [cytosol] + phosphate [cytosol]
   Genes: 869310.3.761.peg

97. Sodium Proton Antiporter (H:Na Is 1:1)
   H+ [extracellular space] + Sodium [cytosol] <=> H+ [cytosol] + Sodium [extracellular space]
   Genes: SPN1041_RS01905 or (unknown gene and SPN1041_RS01905)

98. Nicotinamide transport by proton symport reversible
   H+ [cytosol] + Nicotinamide [cytosol] <=> H+ [extracellular space] + Nicotinamide [extracellular space]

99. Transport of Ammonium ion, EC 3.2.1.18
   Ammonium [extracellular space] <=> Ammonium [cytosol]

100. NMN permease
   NMN [extracellular space] => NMN [cytosol]
   Genes: 869310.3.572_8.peg

101. O2 transport in via diffusion
   O2 [extracellular space] => O2 [cytosol]

102. Lead (Pb+2) ABC transporter
   ATP [cytosol] + H2O [cytosol] + Lead [cytosol] => ADP [cytosol] + H+ [cytosol] + Lead [extracellular space] + phosphate [cytosol]
   Genes: SPN1041_RS01600 or SPN1041_RS09590

103. phosphate transport via ABC system, EC 3.6.3.27
   ATP [cytosol] + H2O [cytosol] + phosphate [extracellular space] => ADP [cytosol] + H+ [cytosol] + 2 phosphate [cytosol]
   Genes: (SPN1041_RS09665 or SPN1041_RS02535) and (SPN1041_RS09670 or SPN1041_RS02530) and (SPN1041_RS02540 or SPN1041_RS09660 or SPN1041_RS02545) and (SPN1041_RS02525 or SPN1041_RS09675)

104. PIt7ir
   3 Sodium [extracellular space] + phosphate [extracellular space] => 3 Sodium [cytosol] + phosphate [cytosol]
   Genes: SPN1041_RS08645

105. Pantothenate transport via ECF transporter
   ATP [cytosol] + H2O [cytosol] + (R)-Pantothenate [extracellular space] => ADP [cytosol] + H+ [cytosol] + phosphate [cytosol] + (R)-Pantothenate [cytosol]

106. Active Transport
   Sodium [extracellular space] + (R)-Pantothenate [extracellular space] <=> Sodium [cytosol] + (R)-Pantothenate [cytosol]

107. L-proline transport via ABC system
   ATP [cytosol] + H2O [cytosol] + L-proline [extracellular space] => ADP [cytosol] + H+ [cytosol] + phosphate [cytosol] + L-proline [cytosol]
   Genes: SPN1041_RS08485 or SPN1041_RS08490

108. Putrescine-ABC transport, EC 3.6.3.31
   ATP [cytosol] + H2O [cytosol] + Putrescine [extracellular space] => ADP [cytosol] + H+ [cytosol] + phosphate [cytosol] + Putrescine [cytosol]
   Genes: unknown genes and SPN1041_RS02590 and SPN1041_RS02585 and unknown gene and SPN1041_RS02595 and SPN1041_RS02580

109. Pyridoxine transport via ECF transporter
   ATP [cytosol] + H2O [cytosol] + Pyridoxine [extracellular space] => ADP [cytosol] + H+ [cytosol] + phosphate [cytosol] + Pyridoxine [cytosol]
   Genes: 869310.3.1856_18.peg

110. Ubiquinone-8 uptake via ABC transporter
   ATP [cytosol] + H2O [cytosol] + Ubiquinone-8 [extracellular space] => ADP [cytosol] + H+ [cytosol] + phosphate [cytosol] + Ubiquinone-8 [cytosol]

111. raffinose transport via ABC system (import)
   ATP [cytosol] + H2O [cytosol] + Raffinose [extracellular space] => ADP [cytosol] + H+ [cytosol] + phosphate [cytosol] + Raffinose [cytosol]

112. riboflavin transport in via proton symport reversible
   H+ [extracellular space] + Riboflavin [extracellular space] <=> H+ [cytosol] + Riboflavin [cytosol]
   Genes: SPN1041_RS08615

113. salicin transport via PEP:Pyr PTS
   Phosphoenolpyruvate [cytosol] + Salicin [extracellular space] => Pyruvate [cytosol] + Salicin 6-phosphate [cytosol]
   Genes: SPN1041_RS10635 and unknown gene and SPN1041_RS06980 and SPN1041_RS06980 and SPN1041_RS06980

114. D sorbitol transport via PEPPyr PTS
   Phosphoenolpyruvate [cytosol] + D-glucitol [extracellular space] => Pyruvate [cytosol] + D-Sorbitol 6-phosphate [cytosol]
   Genes: unknown gene and SPN1041_RS10635 and unknown genes

115. sulfate transport in via proton symport
   H+ [extracellular space] + sulfate [extracellular space] <=> H+ [cytosol] + sulfate [cytosol]

116. spermidine transport via ABC system, EC 3.6.3.31
   ATP [cytosol] + H2O [cytosol] + Spermidine [extracellular space] => ADP [cytosol] + H+ [cytosol] + phosphate [cytosol] + Spermidine [cytosol]
   Genes: unknown genes and SPN1041_RS02590 and SPN1041_RS02580 and unknown gene and SPN1041_RS02595 and SPN1041_RS02585

117. Succinate transport via diffusion
   Succinate [cytosol] <=> Succinate [extracellular space]

118. sucrose transport via PEP:Pyr PTS, EC 2.7.1.69
   Phosphoenolpyruvate [cytosol] + Sucrose [extracellular space] => Pyruvate [cytosol] + Sucrose 6-phosphate [cytosol]
   Genes: SPN1041_RS09730 and SPN1041_RS10635 and unknown gene and SPN1041_RS09730

119. thiamine transport via ABC system
   ATP [cytosol] + H2O [cytosol] + Thiamin [extracellular space] => ADP [cytosol] + H+ [cytosol] + phosphate [cytosol] + Thiamin [cytosol]
   Genes: 869310.3.1269_44.peg or 869310.3.1270_43.peg or 869310.3.1271_25.peg

120. L-threonine reversible transport via proton symport
   H+ [extracellular space] + L-threonine [extracellular space] <=> H+ [cytosol] + L-threonine [cytosol]

121. Trimethylamine N-oxide transport via proton symport, reversible
   H+ [extracellular space] + Trimethylamine N-oxide [extracellular space] <=> H+ [cytosol] + Trimethylamine N-oxide [cytosol]

122. Trimethylamine transport via proton symport, reversible
   H+ [extracellular space] + trimethylamine [extracellular space] <=> H+ [cytosol] + trimethylamine [cytosol]

123. trehalose transport via PEP:Pyr PTS, EC 2.7.1.69
   Phosphoenolpyruvate [cytosol] + Trehalose [extracellular space] => Pyruvate [cytosol] + alpha,alpha-Trehalose 6-phosphate [cytosol]
   Genes: SPN1041_RS08375 and SPN1041_RS10635 and unknown gene and SPN1041_RS08375

124. uracil transport in via proton symport
   H+ [extracellular space] + uracil [extracellular space] => H+ [cytosol] + uracil [cytosol]
   Genes: SPN1041_RS03515

125. L-valine transport via ABC system
   ATP [cytosol] + H2O [cytosol] + L-valine [extracellular space] => ADP [cytosol] + H+ [cytosol] + phosphate [cytosol] + L-valine [cytosol]
   Genes: 869310.3.294.peg or 869310.3.295_25.peg or 869310.3.296_26.peg or 869310.3.297_23.peg or 869310.3.299_22.peg

126. L-valine reversible transport via proton symport
   H+ [extracellular space] + L-valine [extracellular space] <=> H+ [cytosol] + L-valine [cytosol]
   Genes: SPN1041_RS06750

127. L-Valine Transport in via Sodium Symport
   Sodium [extracellular space] + L-valine [extracellular space] => Sodium [cytosol] + L-valine [cytosol]
   Genes: 869310.3.1350_27.peg

128. xanthine transport in via proton symport
   H+ [extracellular space] + Xanthine [extracellular space] => H+ [cytosol] + Xanthine [cytosol]
   Genes: 869310.3.584.peg

129. D-xylose transport via ABC system
   ATP [cytosol] + H2O [cytosol] + aldehydo-D-xylose [extracellular space] => ADP [cytosol] + H+ [cytosol] + phosphate [cytosol] + aldehydo-D-xylose [cytosol]

130. Free Diffusion
   formaldehyde [extracellular space] <=> formaldehyde [cytosol]

131. Major Facilitator(MFS) TCDB:2.A.1.14.6
   Chloride [extracellular space] <=> Chloride [cytosol]

132. 7-Aminoclonazepam transport, reversible, hypothetical reaction
   7-Aminoclonazepam [extracellular space] <=> 7-Aminoclonazepam [cytosol]

133. 7-Amino Nitrozepam transport, reversible, hypothetical reaction
   7-Amino Nitrozepam [extracellular space] <=> 7-Amino Nitrozepam [cytosol]

134. Chloramphenicol transport, reversible, hypothetical reaction
   Chloramphenicol [extracellular space] <=> Chloramphenicol [cytosol]

135. Clonazepam transport, reversible, hypothetical reaction
   Clonazepam [extracellular space] <=> Clonazepam [cytosol]

136. Nitrosochloramphenicol transport, reversible, hypothetical reaction
   Nitrosochloramphenicol [extracellular space] <=> Nitrosochloramphenicol [cytosol]

137. Nitrazepam transport, reversible, hypothetical reaction
   Nitrazepam, Benzalin, Neozepam [extracellular space] <=> Nitrazepam, Benzalin, Neozepam [cytosol]

138. Copper transport via ABC system, EC 3.6.3.4
   ATP [cytosol] + Cu2+ [extracellular space] + H2O [cytosol] => ADP [cytosol] + Cu2+ [cytosol] + H+ [cytosol] + phosphate [cytosol]
   Genes: SPN1041_RS01600 or SPN1041_RS09590

139. Copper export via ATPase, EC 3.6.3, 3.6.3.4
   ATP [cytosol] + Cu2+ [cytosol] + H2O [cytosol] => ADP [cytosol] + Cu2+ [extracellular space] + H+ [cytosol] + phosphate [cytosol]
   Genes: SPN1041_RS01600 or SPN1041_RS09590

140. magnesium transport via ABC system, EC 3.6.3.2
   ATP [cytosol] + H2O [cytosol] + magnesium [extracellular space] => ADP [cytosol] + H+ [cytosol] + magnesium [cytosol] + phosphate [cytosol]

141. magnesium transport in/out via permease (no H+)
   magnesium [cytosol] <=> magnesium [extracellular space]
   Genes: SPN1041_RS03300 or SPN1041_RS00305

Subsystem: Transport, extracellular